1415775.6 (emmamglass/Bacterial_Pathogens_GENRE_Database): Terpenoid backbone biosynthesis
Organism: Clostridium baratii str. Sullivan
12 reactions and 15 genes.
The model file names no subsystems; reactions are grouped by the subsystem or pathway that their identifiers have in BiGG, VMH, KEGG or MetaCyc, so a group may be only a fragment of its pathway.
The model names genes by KEGG entries, such as cbv:U729_2795. These are probably homologs, not this organism's own genes.

1. 1-Deoxy-D-xylulose-5-phosphate isomeroreductase (rxn19646_c), EC 1.1.1.267
   2-C-methyl-D-erythritol4-phosphate + NADP <=> 1-deoxy-D-xylulose5-phosphate + NADPH + H+  (cytosol)
   Genes: cbv:U729_2795

2. 2-C-methyl-D-erythritol 2,4-cyclodiphosphate synthase (rxn28646_c), EC 4.6.1.12
   2-C-methyl-D-erythritol2-4-cyclodiphosphate + CMP => 2-phospho-4--cytidine5-diphospho-2-C-methyl-D-erythritol  (cytosol)
   Genes: cbv:U729_1451

3. Cdp-Me Kinase (rxn27525_c), EC 2.7.1.148
   ATP + 4--cytidine5-diphospho-2-C-methyl-D-erythritol <=> ADP + H+ + 2-phospho-4--cytidine5-diphospho-2-C-methyl-D-erythritol  (cytosol)
   Genes: cbv:U729_1603

4. (E)-4-hydroxy-3-methylbut-2-en-1-yl-diphosphate:oxidized ferredoxin (rxn32619_c), EC 1.17.7.1
   2 H+ + 2-C-methyl-D-erythritol2-4-cyclodiphosphate + 2 Reducedferredoxin <=> H2O + 1-Hydroxy-2-methyl-2-butenyl 4-diphosphate + 2 Oxidizedferredoxin  (cytosol)
   Genes: cbv:U729_2793

5. (E)-4-hydroxy-3-methylbut-2-en-1-yl diphosphate reductase (rxn26481_c), EC 1.17.1.2
   1-Hydroxy-2-methyl-2-butenyl 4-diphosphate + NADH + H+ => H2O + NAD + DMAPP  (cytosol)
   Genes: piv:NCTC13079_00754 or ccoh:SAMEA4530647_1133

6. (2E,6E)-farnesyl diphosphate synthetase (rxn38135_c), EC 2.5.1.1
   DMAPP + Isopentenyldiphosphate => PPi + H+ + Geranyldiphosphate  (cytosol)
   Genes: cbv:U729_2665

7. (2E,6E)-farnesyl diphosphate synthase (rxn38104_c), EC 2.5.1.10
   Geranyldiphosphate + Isopentenyldiphosphate => PPi + H+ + Farnesyldiphosphate  (cytosol)
   Genes: cbv:U729_2665

8. Heppp Synthase (rxn29019_c), EC 2.5.1.30
   Farnesyldiphosphate + 4 Isopentenyldiphosphate => all-trans-Heptaprenyl diphosphate + 4 PPi + 4 H+  (cytosol)
   Genes: sth:STH903 or cbv:U729_222 or cbv:U729_229 or cbl:CLK_3563

9. Trans,Trans-Farnesyl-Diphosphate:Isopentenyl-Diphosphate Farnesyltranstransferase (rxn38099_c), EC 2.5.1.29
   Isopentenyldiphosphate + Farnesyldiphosphate => Geranylgeranyl diphosphate + PPi + H+  (cytosol)
   Genes: cbv:U729_2665

10. Isopentenylpyrophosphate Isomerase (rxn19936_c), EC 5.3.3.2
   Isopentenyldiphosphate <=> DMAPP  (cytosol)
   Genes: cgo:Corgl_0121 or cbv:U729_202

11. (E)-4-hydroxy-3-methylbut-2-en-1-yl diphosphate reductase (rxn19956_c), EC 1.17.1.2
   NADPH + H+ + 1-Hydroxy-2-methyl-2-butenyl 4-diphosphate => H2O + NADP + Isopentenyldiphosphate  (cytosol)
   Genes: piv:NCTC13079_00754 or ccoh:SAMEA4530647_1133

12. Di-Trans,Poly-Cis-Decaprenyl-Diphosphate:Isopentenyl-Diphosphate (rxn32376_c), EC 2.5.1.31
   7 Isopentenyldiphosphate + trans,trans,cis-Geranylgeranyl diphosphate => 7 PPi + 7 H+ + Bactoprenyl diphosphate  (cytosol)
   Genes: cbv:U729_152 or cbv:U729_2798

Genes: cbv:U729_152, cbv:U729_2798, cbv:U729_2795, sth:STH903, cbv:U729_222, cbv:U729_229, cbl:CLK_3563, cbv:U729_2665, piv:NCTC13079_00754, ccoh:SAMEA4530647_1133, cbv:U729_1451, cgo:Corgl_0121, cbv:U729_202, cbv:U729_2793, cbv:U729_1603